C4 photosynthetic carbon assimilation cycle, NADP-ME type in Thalassiosira pseudonana
Subsystem of phaeogem Thalassiosira pseudonana, a genome-scale metabolic model of Thalassiosira pseudonana. It holds 5 reactions and 14 genes.

1. (S)-Malate:NADP+ oxidoreductase (MALATE-DEHYDROGENASE-NADP+-RXN)
   (S)-malate + NADP+ ⇌ H+ + NADPH + oxaloacetate  (cytosol)
   Genes: THAPSDRAFT_20726

2. (S)-Malate:NADP+ oxidoreductase(oxaloacetate-decarboxylating) (MALIC-NADP-RXN)
   (S)-malate + NADP+ → pyruvate + CO2 + NADPH  (cytosol)
   Genes: (THAPSDRAFT_34030) or (THAPSDRAFT_27003 and THAPSDRAFT_261422) or (THAPSDRAFT_33775) or (THAPS_6996)

3. pyruvate phosphate dikinase (PYRUVATEORTHOPHOSPHATE-DIKINASE-RXN)
   pyruvate + phosphate + ATP ⇌ H+ + phosphoenolpyruvate + AMP + diphosphate  (cytosol)
   Genes: THAPSDRAFT_5500

4. phosphoenolpyruvate carboxylase (PEPCARBOX-RXN)
   phosphoenolpyruvate + hydrogencarbonate → phosphate + oxaloacetate  (cytosol)
   Genes: (THAPSDRAFT_268546 and THAPSDRAFT_34543) or (THAPSDRAFT_21725)

5. alpha carbonic anhydrase of nostoc-like protein (RXN0-5224)
   hydrogencarbonate + H+ ⇌ CO2 + H2O  (cytosol)
   Genes: (THAPSDRAFT_31046) or (THAPSDRAFT_22596) or (THAPSDRAFT_31215) or (THAPSDRAFT_262006)

Genes: THAPSDRAFT_20726, THAPSDRAFT_34030, THAPSDRAFT_27003, THAPSDRAFT_261422, THAPSDRAFT_33775, THAPS_6996, THAPSDRAFT_268546, THAPSDRAFT_34543, THAPSDRAFT_21725, THAPSDRAFT_5500, THAPSDRAFT_31046, THAPSDRAFT_22596, THAPSDRAFT_31215, THAPSDRAFT_262006